Xylene degradation in Lactobacillus plantarum (strain ST-III)
Subsystem of Path2Models BMID000000141441, a genome-scale metabolic model of Lactobacillus plantarum (strain ST-III). It holds 5 reactions and 3 genes.
The model assigns no subsystems; reactions are grouped by the KEGG pathway of their KEGG reaction, so a group may be only a fragment of its pathway. Arrows are two-way because the pipeline did not curate directions.

- H(+) + NADH(2-) + acetyl-CoA(4-) ⇌ CoA + acetaldehyde + NAD(+) in the intracellular. acetaldehyde:NAD+ oxidoreductase (CoA-acetylating) (EC 1.2.1.10), encoded by LPST_C2992.
- H(+) + NADH(2-) + p-tolualdehyde ⇌ 4-methylbenzyl alcohol + NAD(+) in the intracellular. 4-Methylbenzyl alcohol:NAD+ oxidoreductase (EC 1.1.1.90), encoded by LPST_C2513.
- H(+) + NADH(2-) + m-tolualdehyde ⇌ 3-methylbenzyl alcohol + NAD(+) in the intracellular. R05347 (EC 1.1.1.90), encoded by LPST_C2513.
- H(+) + NADH(2-) + o-tolualdehyde ⇌ 2-Methylbenzyl alcohol + NAD(+) in the intracellular. R05348 (EC 1.1.1.90), encoded by LPST_C2513.
- 2-Hydroxy-5-methyl-cis,cis-muconate ⇌ 5-methyl-2-oxo-3-hexene-1,6-dioate in the intracellular. 2-Hydroxy-5-methyl-cis,cis-muconate 2-Oxo-5-methyl-cis-muconate isomerase (EC 5.3.2.-), encoded by LPST_C1368.

Genes: LPST_C2992, LPST_C2513, LPST_C1368